One subsystem of Model Exported from COBRA Toolbox (hongzhonglu/yeast_GEM_multi_omics_analysis), a genome-scale metabolic model of Saccharomyces cerevisiae S288C: 8 reactions and 7 genes.

reaction | equation | compartment | EC | gene rule | PMID
acetylglutamate kinase | ATP + N-acetyl-L-glutamate => ADP + N-acetyl-L-gamma-glutamyl phosphate | cytoplasm | - | ARG56 | -
N-acetyl-g-glutamyl-phosphate reductase | H+ + N-acetyl-L-gamma-glutamyl phosphate + NADPH => 2-acetamido-5-oxopentanoate + NADP(+) + phosphate | cytoplasm | - | ARG56 | -
acteylornithine transaminase | 2-acetamido-5-oxopentanoate + L-glutamate => 2-oxoglutarate + N(2)-acetyl-L-ornithine | cytoplasm | - | ARG8 | -
ornithine transacetylase | L-glutamate + N(2)-acetyl-L-ornithine => N-acetyl-L-glutamate + ornithine | cytoplasm | - | ARG7 | -
arginase | H2O + L-arginine => ornithine + urea | cytoplasm | - | CAR1 | -
ornithine carbamoyltransferase | carbamoyl phosphate + ornithine => H+ + L-citrulline + phosphate | cytoplasm | - | ARG3 | -
argininosuccinate synthase | ATP + L-aspartate + L-citrulline <=> (N(omega)-L-arginino)succinic acid + AMP + diphosphate + H+ | cytoplasm | - | ARG1 | -
argininosuccinate lyase | (N(omega)-L-arginino)succinic acid <=> fumarate + L-arginine | cytoplasm | - | ARG4 | -

Genes: ARG56, ARG8, CAR1, ARG4, ARG1, ARG3, ARG7

Subsystem: Arginine biosynthesis